# Cardiolipin Biosynthesis CL(14:1(9Z)/16:1(9Z)/16:1(9Z)/18:1(11Z)) (PW011203)

Organism: Saccharomyces cerevisiae S288C
Source: YMDB

## Proteins
Probable 1-acyl-sn-glycerol-3-phosphate acyltransferase (SLC1, YDL052C, P33333); Glycerol-3-phosphate O-acyltransferase 1 (GPT1, YBL011W, P32784); Glycerol-3-phosphate O-acyltransferase 2 (GPT2, YKR067W, P36148); Lysophospholipid acyltransferase (ALE1, YOR175C, Q08548); CDP-diacylglycerol--glycerol-3-phosphate 3-phosphatidyltransferase (PGS1, YCL004W, P25578); Phosphatidate cytidylyltransferase (CDS1, YBR029C, P38221); Cardiolipin synthase (CRD1, YDL142C, Q07560); Lipase 5 (TGL5, YOR081C, Q12043); Lipase 4 (TGL4, YKR089C, P36165); Phosphatidylglycerophosphatase GEP4, mitochondrial (GEP4, YHR100C, P38812); Taz1p (N1NWI7); Cld1p (N1P9W4); Mitochondrial distribution and morphology protein 35 (MDM35, YKL053C-A, O60200); Mitochondrial distribution and morphology protein 10 (MDM10, YAL010C, P18409); Maintenance of mitochondrial morphology protein 1 (MMM1, YLL006W, P41800); Mitochondrial distribution and morphology protein 34 (MDM34, YGL219C, P53083); Phosphatidate cytidylyltransferase, mitochondrial (TAM41, YGR046W, P53230); Protein UPS1, mitochondrial (UPS1, YLR193C, Q05776); Lysophosphatidic acid:oleoyl-CoA acyltransferase 1 (LOA1, YPR139C, Q06508); Mitochondrial distribution and morphology protein 12 (MDM12, YOL009C, Q92328)

## Metabolites
Coenzyme A; Glycerol 3-phosphate; Pyrophosphate; LPA(16:0/0:0); Cytidine triphosphate; Palmityl-CoA; Dihydroxyacetone phosphate; Cytidine monophosphate; NADPH; NADP; hexadec-2-enoyl-CoA; palmitoyl-CoA; hydron; water; phosphate; PA(16:0/16:1(9Z)); CL(14:1(9Z)/16:1(9Z)/16:1(9Z)/18:1(11Z)); 1-MLCL(0:0/16:0/16:0/16:0); 2-MLCL(16:0/16:0/16:0/0:0); CDP-DG(14:1(9Z)/16:1(9Z)); CDP-DG(16:1(9Z)/18:1(11Z)); PA(14:1(9Z)/16:1(9Z)); PGP(14:1(9Z)/16:1(9Z)); PG(14:1(9Z)/16:1(9Z)); Glycerone phosphate

## Reactions of these enzymes among the pathway's metabolites
1. PA(14:1(9Z)/16:1(9Z)) + Hydrogen Ion + Cytidine triphosphate => Pyrophosphate + CDP-DG(14:1(9Z)/16:1(9Z)); enzyme: Phosphatidate cytidylyltransferase (CDS1), Phosphatidate cytidylyltransferase, mitochondrial (TAM41)
2. CDP-DG(14:1(9Z)/16:1(9Z)) + Glycerol 3-phosphate => PGP(14:1(9Z)/16:1(9Z)) + Hydrogen Ion + Cytidine monophosphate; enzyme: CDP-diacylglycerol--glycerol-3-phosphate 3-phosphatidyltransferase (PGS1)
3. PGP(14:1(9Z)/16:1(9Z)) + Water => Phosphate + PG(14:1(9Z)/16:1(9Z)); enzyme: Phosphatidylglycerophosphatase GEP4, mitochondrial (GEP4)
4. PG(14:1(9Z)/16:1(9Z)) + CDP-DG(16:1(9Z)/18:1(11Z)) => Cytidine monophosphate + Hydrogen Ion + CL(14:1(9Z)/16:1(9Z)/16:1(9Z)/18:1(11Z)); enzyme: Cardiolipin synthase (CRD1)
5. CL(14:1(9Z)/16:1(9Z)/16:1(9Z)/18:1(11Z)) => 1-MLCL(0:0/16:0/16:0/16:0); enzyme: Cld1p (N1P9W4)
6. 2-MLCL(16:0/16:0/16:0/0:0) => CL(14:1(9Z)/16:1(9Z)/16:1(9Z)/18:1(11Z)); enzyme: Taz1p (N1NWI7)